Chlorocyclohexane and chlorobenzene degradation in Blautia producta 2 (metagenomic species pangenome msp_0113)
Subsystem of Gut microbiome atlas model msp_0113, a genome-scale metabolic model of Blautia producta 2 (metagenomic species pangenome msp_0113). It holds 5 reactions.
The model file names no subsystems; reactions are grouped by the subsystem or pathway that their identifiers have in BiGG, VMH, KEGG or MetaCyc, so a group may be only a fragment of its pathway.

1. Chloroacetic acid halidohydrolase, EC 3.8.1.2, 3.8.1.3
   H2O + Chloroacetic acid <-> H+ + Cl- + Glycolate  (cytosol)

2. 1,3,4,6-Tetrachloro-1,4-cyclohexadiene chlorohydrolase, EC 3.8.1.5
   H2O + 1,3,4,6-Tetrachloro-1,4-cyclohexadiene <-> H+ + Cl- + 2,4,5-Trichloro-2,5-cyclohexadiene-1-ol  (cytosol)

3. rxn03671, EC 3.8.1.5
   H2O + 2,4,5-Trichloro-2,5-cyclohexadiene-1-ol <-> H+ + Cl- + 2,5-Dichloro-2,5-cyclohexadiene-1,4-diol  (cytosol)

4. beta-hexachlorocyclohexane halidohydrolase, EC 3.8.1.5
   H2O + beta-BHC <-> H+ + Cl- + beta-2,3,4,5,6-Pentachlorocyclohexanol  (cytosol)

5. beta-2,3,4,5,6-Pentachlorocyclohexanol halidohydrolase, EC 3.8.1.5
   H2O + beta-2,3,4,5,6-Pentachlorocyclohexanol <-> H+ + Cl- + beta-2,3,5,6-Tetrachloro-1,4-cyclohexanediol  (cytosol)